filtered-Reactions.tbl (DriesClose/Validation-PaRMMoSaHN): UDP-N-acetylmuramoyl-pentapeptide biosynthesis I (meso-diaminopimelate containing)
Organism: an organism or community that the file does not name
10 reactions and 8 genes.

1. glutamate racemase (rxn00193_c0), EC 5.1.1.3
   L-Glutamate <=> D-Glutamate  (cytosol)
   Genes: BPNJPA_02175
   KEGG R00260; MetaNetX MNXR100288

2. UDP-N-acetylmuramoyl-L-alanine:D-glutamate ligase(ADP-forming) (rxn02008_c0), EC 6.3.2.9
   ATP + D-Glutamate + UDP-N-acetylmuramoyl-L-alanine => H+ + ADP + Phosphate + UDP-N-acetylmuramoyl-L-alanyl-D-glutamate  (cytosol)
   Genes: BPNJPA_05765
   KEGG R02783; MetaNetX MNXR105038

3. UDP-N-acetylmuramoyl-L-alanyl-D-glutamate:(L)-meso-2,6-diaminoheptanedioate gamma-ligase (ADP-forming) (rxn02011_c0), EC 6.3.2.13
   ATP + meso-2,6-Diaminopimelate + UDP-N-acetylmuramoyl-L-alanyl-D-glutamate => H+ + ADP + Phosphate + UDP-N-acetylmuramoyl-L-alanyl-D-gamma-glutamyl-meso-2-6-diaminopimelate  (cytosol)
   Genes: BPNJPA_04335
   KEGG R02788; MetaNetX MNXR107722

4. UDP-N-acetylmuramoyl-L-alanyl-D-glutamyl-meso-2,6-diaminoheptanedioate:D-alanyl-D-alanine ligase(ADP-forming) (rxn03164_c0), EC 6.3.2.10
   ATP + Ala-Ala + UDP-N-acetylmuramoyl-L-alanyl-D-gamma-glutamyl-meso-2-6-diaminopimelate => H+ + ADP + Phosphate + UDP-N-acetylmuramoyl-L-alanyl-D-glutamyl-6-carboxy-L-lysyl-D-alanyl- D-alanine  (cytosol)
   Genes: BPNJPA_02250
   KEGG R04617; MetaNetX MNXR109004

5. Phosphoenolpyruvate:UDP-N-acetyl-D-glucosamine 1-carboxyvinyl-transferase (rxn00461_c0), EC 2.5.1.7
   Phosphoenolpyruvate + UDP-N-acetylglucosamine => Phosphate + UDP-N-acetylglucosamine enolpyruvate  (cytosol)
   Genes: BPNJPA_14220
   KEGG R00660; MetaNetX MNXR105032

6. UDP-N-acetylmuramate:NADP+ oxidoreductase (rxn02284_c0), EC 1.3.1.98, 1.1.1.158
   H+ + NADH + UDP-N-acetylglucosamine enolpyruvate => NAD + UDP-MurNAc  (cytosol)
   Genes: BPNJPA_01265
   MetaNetX MNXR108012

7. UDP-N-acetylmuramate:L-alanine ligase (ADP-forming) (rxn02286_c0), EC 6.3.2.8
   ATP + L-Alanine + UDP-MurNAc => H+ + ADP + Phosphate + UDP-N-acetylmuramoyl-L-alanine  (cytosol)
   Genes: BPNJPA_01430
   MetaNetX MNXR105039

8. UDP-N-acetylmuramate:NADP+ oxidoreductase (rxn02285_c0), EC 1.3.1.98, 1.1.1.158
   H+ + NADPH + UDP-N-acetylglucosamine enolpyruvate => NADP + UDP-MurNAc  (cytosol)
   Genes: BPNJPA_01265
   MetaNetX MNXR105041

9. D-AlanineD-Alanine ligase (ADP-forming) (rxn00851_c0), EC 6.3.2.4
   ATP + 2 D-Alanine => H+ + ADP + Phosphate + Ala-Ala  (cytosol)
   Genes: BPNJPA_02245
   KEGG R01150; MetaNetX MNXR95678

10. UDP-N-acetylmuramoyl-L-alanyl-D-glutamyl-L-lysine:alanyl-D-alanine ligase (ADP-forming) (rxn03140_c0), EC 6.3.2.10
   ATP + Ala-Ala + UDP-N-acetylmuramoyl-L-alanyl-D-glutamyl-L-lysine => H+ + ADP + Phosphate + UDP-N-acetylmuramoyl-L-alanyl-D-glutamyl-L-lysyl-D-alanyl-D-alanine  (cytosol)
   Genes: BPNJPA_02250

Genes: BPNJPA_02175, BPNJPA_14220, BPNJPA_02245, BPNJPA_05765, BPNJPA_04335, BPNJPA_01265, BPNJPA_01430, BPNJPA_02250